One subsystem of AGORA2 Streptococcus agalactiae GB00097, a genome-scale metabolic model of Streptococcus agalactiae GB00097, version 2.01: 12 reactions and 4 genes.

reaction | equation | compartment | EC | gene rule | PMID
ATP phosphoribosyltransferase | ATP + 5-Phospho-alpha-D-ribose 1-diphosphate → Diphosphate + 1-(5-Phosphoribosyl)-ATP | cytosol | 2.4.2.17 | - | -
phosphoribosyl-ATP pyrophosphatase | Water + 1-(5-Phosphoribosyl)-ATP → proton + Diphosphate + 1-(5-Phosphoribosyl)-AMP | cytosol | 3.6.1.31 | - | -
phosphoribosyl-AMP cyclohydrolase | Water + 1-(5-Phosphoribosyl)-AMP → 1-(5-Phosphoribosyl)-5-[(5-phosphoribosylamino)methylideneamino]imidazole-4-carboxamide | cytosol | 3.5.4.19 | - | -
1-(5-phosphoribosyl)-5-[(5-phosphoribosylamino)methylideneamino)imidazole-4-carboxamide isomerase | 1-(5-Phosphoribosyl)-5-[(5-phosphoribosylamino)methylideneamino]imidazole-4-carboxamide ⇌ 5-[(5-phospho-1-deoxyribulos-1-ylamino)methylideneamino]-1-(5-phosphoribosyl)imidazole-4-carboxamide | cytosol | 5.3.1.16 | - | -
Imidazole-glycerol-3-phosphate synthase | L-glutamine + 5-[(5-phospho-1-deoxyribulos-1-ylamino)methylideneamino]-1-(5-phosphoribosyl)imidazole-4-carboxamide → 5-Amino-1-(5-Phospho-D-ribosyl)imidazole-4-carboxamide + D-erythro-1-(Imidazol-4-yl)glycerol 3-phosphate + L-glutamate + proton | cytosol | 2.4.2.- | - | -
imidazoleglycerol-phosphate dehydratase | D-erythro-1-(Imidazol-4-yl)glycerol 3-phosphate → Water + 3-(Imidazol-4-yl)-2-oxopropyl phosphate | cytosol | 4.2.1.19 | - | -
Histidinol-phosphate aminotransferase (EC 2.6.1.9) | 2-Oxoglutarate + L-Histidinol phosphate ⇌ L-glutamate + 3-(Imidazol-4-yl)-2-oxopropyl phosphate | cytosol | 2.6.1.9 | - | -
formimidoylglutamase | N-Formimidoyl-L-glutamate + Water + proton → Formamide + L-glutamate | cytosol | 3.5.3.8 | SAG0310_RS112975 | -
histidinol-phosphatase | Water + L-Histidinol phosphate → L-Histidinol + hydrogenphosphate | cytosol | 3.1.3.15 | - | -
histidinol dehydrogenase | Water + L-Histidinol + 2 Nicotinamide adenine dinucleotide → 3 proton + L-histidine + 2 Nicotinamide adenine dinucleotide - reduced | cytosol | 1.1.1.23 | - | -
Histidine Decarboxylase | proton + L-histidine → Carbon dioxide + Histamine | cytosol | 4.1.1.22, 4.1.1.28 | WP_000019275.1 or SAG0310_RS115970 | -
N-Formyl-L-aspartate amidohydrolase | Water + N-Formyl-L-aspartate ⇌ L-aspartate + Formate | cytosol | - | SAG0310_RS113560 | -

Genes: SAG0310_RS112975, WP_000019275.1, SAG0310_RS115970, SAG0310_RS113560

Subsystem: Histidine metabolism